Triacylglycerol Degradation TG(18:2(9Z,12Z)/18:3(9Z,12Z,15Z)/18:1(11Z)) (SMP0013119, PW013983)

Organism: Arabidopsis thaliana
Category: Metabolite Pathway / Metabolic

Steps:
1. Water + TG(18:2(9Z,12Z)/18:3(9Z,12Z,15Z)/18:1(11Z)) => DG(18:2(9Z,12Z)/18:3(9Z,12Z,15Z)/0:0) + Hydrogen Ion + cis-Vaccenic acid; catalysed by triacylglycerol lipase (SDP1); EC 3.1.1.3
2. Water + DG(18:2(9Z,12Z)/18:3(9Z,12Z,15Z)/0:0) => Linoleic acid + MG(0:0/18:3(9Z,12Z,15Z)/0:0) + Hydrogen Ion; catalysed by diglyceride lipase (?); EC 3.1.1.34/3.1.1.79
3. MG(0:0/18:3(9Z,12Z,15Z)/0:0) => MG(18:3(9Z,12Z,15Z)/0:0/0:0); spontaneous
4. Water + MG(18:3(9Z,12Z,15Z)/0:0/0:0) => Glycerol + Alpha-Linolenic acid + Hydrogen Ion; catalysed by acylhydrolase (DSEL); EC 3.1.1.23
5. Glycerol + Adenosine triphosphate <=> Adenosine diphosphate + Hydrogen Ion + Glycerol 3-phosphate; catalysed by glycerol kinase (NHO1); EC 2.7.1.30
6. Transport: Glycerol 3-phosphate [Cytosol] => Glycerol 3-phosphate [Mitochondrial Inner Membrane]; transporter: glycerol 3-phosphate transporter (?)
7. Glycerol 3-phosphate + an electron-transfer quinone => Glycerone phosphate + electron-transfer quinol; catalysed by glycerol-3-phosphate dehydrogenase (SDP6); EC 1.1.5.3

Linked pathways:
diacylglycerol and triacylglycerol biosynthesis via TG(18:2(9Z,12Z)/18:3(9Z,12Z,15Z)/18:1(11Z))

Proteins:
glycerol kinase (NHO1, Q9M8L4); acylhydrolase (DSEL, O49523); glycerol 3-phosphate transporter (?, Z0Z000); glycerol-3-phosphate dehydrogenase (SDP6, Q9SS48); diglyceride lipase (?, Z0Z000); triacylglycerol lipase (SDP1, Q9LZA6)

Metabolites:
Adenosine diphosphate; Adenosine triphosphate; Alpha-Linolenic acid; DG(18:2(9Z,12Z)/18:3(9Z,12Z,15Z)/0:0); Glycerol; Glycerol 3-phosphate; Glycerone phosphate; Hydrogen Ion; Linoleic acid; MG(0:0/18:3(9Z,12Z,15Z)/0:0); MG(18:3(9Z,12Z,15Z)/0:0/0:0); TG(18:2(9Z,12Z)/18:3(9Z,12Z,15Z)/18:1(11Z)); Water; an electron-transfer quinone; cis-Vaccenic acid; electron-transfer quinol

Summary:
In higher plants, the primary seed storage reserve is triacylglycerol rather than carbohydrates. Thus, triacylglycerol degradation is an important pathway from which plants obtain energy for growth. First, triacylglycerol lipase, an enzyme localized to the oil body (storage vacuole) membrane, catalyzes the conversion of a triglyceride into a 1,2-diglyceride. Second, the predicted enzyme diglyceride lipase (coloured orange in the image) is theorized to catalyze the conversion of a 1,2-diglyceride iinto a 2-acylglycerol. Third, a 2-acylglycerol is spontaneously converted into a 1-monoglyceride. Fourth, acylhydrolase catalyzes the conversion of a 1-monoglyceride into glycerol. Fifth, glycerol kinase catalyzes the conversion of glycerol into glycerol 3-phosphate. Sixth, glycerol-3-phosphate dehydrogenase (coloured dark green in the image), localized to the mitochondrial inner membrane, catalyzes the conversion of glycerol 3-phosphate into glycerone phosphate.

References:
PMID 22303259, PMID 21477884, PMID 14756771, PMID 12586344, PMID 11130712, PMID 27862469, PMID 11130713